Purine catabolism in Sphingomonas paucimobilis HER1398
Subsystem of AGORA 1.03 Sphingomonas paucimobilis HER1398, a genome-scale metabolic model of Sphingomonas paucimobilis HER1398. It holds 8 reactions and 9 genes.

reaction | equation | compartment | EC | gene rule | PMID
5aizc decarboxylase | 5-amino-1-(5-phospho-D-ribosyl)imidazole-4-carboxylate + H+ -> 5-amino-1-(5-phospho-D-ribosyl)imidazole + CO2 | cytosol | - | (g.210585.CDS.345 and g.210585.CDS.780) or g.210585.CDS.780 or g.210585.CDS.345 | -
5-Nucleotidase (IMP) | H2O + IMP -> Inosine + phosphate | cytosol | 3.1.3.5, 3.1.3.99 | g.210585.CDS.4358 or g.210585.CDS.4008 | -
Purine-Nucleoside Phosphorylase (Inosine) | Inosine + phosphate <-> Hypoxanthine + alpha-D-Ribose 1-phosphate | cytosol | 2.4.2.1, 2.4.2.15 | g.210585.CDS.3140 or g.210585.CDS.1385 or g.210585.CDS.1193 | -
Purine-Nucleoside Phosphorylase (Deoxyinosine) | Deoxyinosine + phosphate <-> 2-Deoxy-D-ribose 1-phosphate + Hypoxanthine | cytosol | 2.4.2.1, 2.4.2.4 | g.210585.CDS.3140 or g.210585.CDS.1385 or g.210585.CDS.1193 | -
Purine-Nucleoside Phosphorylase (Deoxyadenosine) | 2-deoxyadenosine + phosphate <-> 2-Deoxy-D-ribose 1-phosphate + Adenine | cytosol | 2.4.2.1 | g.210585.CDS.1385 or g.210585.CDS.1193 or g.210585.CDS.3140 | -
Purine-Nucleoside Phosphorylase (Deoxyguanosine) | Deoxyguanosine + phosphate <-> 2-Deoxy-D-ribose 1-phosphate + Guanine | cytosol | 2.4.2.1, 2.4.2.4 | g.210585.CDS.3140 or g.210585.CDS.1193 or g.210585.CDS.1385 | -
Purine-Nucleoside Phosphorylase (Guanosine) | Guanosine + phosphate <-> Guanine + alpha-D-Ribose 1-phosphate | cytosol | 2.4.2.1, 2.4.2.15 | g.210585.CDS.3140 or g.210585.CDS.1385 or g.210585.CDS.1193 | -
Xanthine phosphoribosyltransferase, reversible | Diphosphate + Xanthosine 5-phosphate <-> 5-Phospho-alpha-D-ribose 1-diphosphate + Xanthine | cytosol | - | g.210585.CDS.564 or g.210585.CDS.2773 | -

Genes: g.210585.CDS.345, g.210585.CDS.780, g.210585.CDS.4358, g.210585.CDS.4008, g.210585.CDS.1385, g.210585.CDS.1193, g.210585.CDS.3140, g.210585.CDS.564, g.210585.CDS.2773